One subsystem of AGORA2 Streptococcus agalactiae FSL S3 003, a genome-scale metabolic model of Streptococcus agalactiae FSL S3 003, version 2.01: 5 reactions and 6 genes.

1. Glycoaldehyde:CO2 ligase, EC 4.1.1.40
   CO2 + glycolaldehyde => H+ + 3-hydroxypyruvate  (cytosol)
   Genes: QOR44_RS02390 or SAG0048_RS119620

2. hydroxypyruvate isomerase, EC 5.3.1.22
   3-hydroxypyruvate <=> 2-Hydroxy-3-oxopropanoate  (cytosol)
   Genes: lacA or WP_000686152.1

3. Glyoxylate Oxidase
   glyoxylate + H2O + NAD+ => 2 H+ + NADH + oxalate(2-)  (cytosol)
   Genes: WP_000323650.1

4. Glycolate dehydrogenase (NAD), EC 1.1.1.26
   glyoxylate + H+ + NADH => glycolate + NAD+  (cytosol)
   Genes: (SAG0048_RS111710 and SAG0048_RS111710) or SAG0048_RS111710

5. Glycolate Dehydrogenase (NADP), EC 1.1.1.79
   glyoxylate + H+ + NADPH => glycolate + NADP+  (cytosol)
   Genes: SAG0048_RS111710 and SAG0048_RS111710

Subsystem: Glyoxylate and dicarboxylate metabolism